Fatty acid desaturation (even-chain) in Homo sapiens
Subsystem of blankName (saracardoso/Metabolic_Models), a genome-scale metabolic model of Homo sapiens. It holds 12 reactions and 6 genes.

reaction | equation | compartment | EC | gene rule | PMID
MAR02281 | H+ + myristoyl-CoA + NADPH + O2 → (9E)-tetradecenoyl-CoA + 2 H2O + NADP+ | cytosol | 1.14.19.1 | SCD or SCD5 | -
MAR02282 | H+ + myristoyl-CoA + NADPH + O2 → (7Z)-tetradecenoyl-CoA + 2 H2O + NADP+ | cytosol | 1.14.19.1 | SCD or SCD5 | -
MAR02284 | H+ + myristoyl-CoA + NADPH + O2 → 5-tetradecenoyl-CoA + 2 H2O + NADP+ | cytosol | 1.14.19.1 | SCD or SCD5 | -
MAR02286 | H+ + NADPH + O2 + palmitoyl-CoA → 2 H2O + NADP+ + palmitoleoyl-CoA | cytosol | 1.14.19.1 | SCD or SCD5 | - Closed in the default model.
MAR02287 | H+ + NADPH + O2 + palmitoyl-CoA → 7-hexadecenoyl-CoA + 2 H2O + NADP+ | cytosol | 1.14.19.1 | SCD or SCD5 | - Closed in the default model.
MAR02292 | H+ + NADPH + O2 + stearoyl-CoA → (13Z)-octadecenoyl-CoA + 2 H2O + NADP+ | cytosol | 1.14.19.1 | SCD or SCD5 | - Closed in the default model.
MAR02293 | H+ + NADPH + O2 + stearoyl-CoA → cis-vaccenoyl-CoA + 2 H2O + NADP+ | cytosol | 1.14.19.1 | SCD or SCD5 | -
MAR02294 | H+ + NADPH + O2 + stearoyl-CoA → 2 H2O + NADP+ + oleoyl-CoA | cytosol | 1.14.19.1 | SCD or SCD5 or FADS6 | - Closed in the default model.
MAR02359 | H+ + NADPH + O2 + oleoyl-CoA → (6Z,9Z)-octadecadienoyl-CoA + 2 H2O + NADP+ | cytosol | 1.14.19.- | FADS2 or FADS1 or FADS3 | -
MAR02295 | H+ + NADPH + O2 + stearoyl-CoA → (9E)-octadecenoyl-CoA + 2 H2O + NADP+ | cytosol | 1.14.19.1 | SCD or SCD5 | - Closed in the default model.
MAR02296 | H+ + NADPH + O2 + stearoyl-CoA → (7Z)-octadecenoyl-CoA + 2 H2O + NADP+ | cytosol | 1.14.19.1 | SCD or SCD5 | -
MAR02365 | (8Z,11Z)-eicosadienoyl-CoA + H+ + NADPH + O2 → (5Z,8Z,11Z)-eicosatrienoyl-CoA + 2 H2O + NADP+ | cytosol | 1.14.19.- | FADS2 or FADS1 or FADS3 | -

Genes: SCD, SCD5, FADS6, FADS2, FADS1, FADS3